Exchange and demand reactions in Staphylococcus epidermidis
Subsystem of 1282.4634 (emmamglass/Bacterial_Pathogens_GENRE_Database), a genome-scale metabolic model of Staphylococcus epidermidis. It holds 39 reactions.

Boundary reactions, extracellular, both ways: Dethiobiotin; Na+; Mn2+; Nitrite; Co3+; Ca2+; Squalene 2,3-oxide; K+; Mg; TPP; H2O; H+; mql7; L-Alanine; L-Arginine; L-Asparagine; L-Aspartate; L-Cysteine; L-Glutamine; L-Glutamate; Glycine; L-Histidine; L-Isoleucine; L-Leucine; L-Lysine; L-Methionine; L-Phenylalanine; L-Proline; L-Serine; L-Threonine; L-Tryptophan; L-Tyrosine; L-Valine; D-Glucose; Co2+; Fe2+; Cl-; O2.
Boundary reactions, cytosol, leaves the system: Biomass.